sedoheptulose bisphosphate bypass in an organism or community that the file does not name
Subsystem of Rectum.out.p_ctg.gfa.seq.fa.len.circular.fa.143 (ParkinsonLab/ChickenGIT_modeling), a genome-scale metabolic model of an organism or community that the file does not name. It holds 4 reactions and 1 gene.

1. D-fructose-1,6-bisphosphate D-glyceraldehyde-3-phosphate-lyase (glycerone-phosphate-forming) (rxn00786_c0), EC 4.1.2.13, 4.1.2.7
   D-fructose-1,6-bisphosphate <-> Glycerone-phosphate + Glyceraldehyde3-phosphate  (cytosol)
   Genes: Rectum_out_p_ctg_gfa_seq_fa_len_circular_699755_700681

2. Sedoheptulose 1,7-bisphosphate D-glyceraldehyde-3-phosphate-lyase (rxn01334_c0), EC 4.1.2.13, 4.1.2.7
   Sedoheptulose 1,7-bisphosphate <-> Glycerone-phosphate + D-Erythrose4-phosphate  (cytosol)
   Genes: Rectum_out_p_ctg_gfa_seq_fa_len_circular_699755_700681

3. D-Fructose 1-phosphate D-glyceraldehyde-3-phosphate-lyase (rxn01870_c0), EC 4.1.2.13, 4.1.2.7
   D-fructose-1-phosphate <-> Glycerone-phosphate + D-Glyceraldehyde  (cytosol)
   Genes: Rectum_out_p_ctg_gfa_seq_fa_len_circular_699755_700681

4. beta-D-fructose-1,6-bisphosphate D-glyceraldehyde-3-phosphate-lyase (glycerone-phosphate-forming) (rxn15116_c0), EC 4.1.2.13, 4.1.2.7
   1,6-di-O-phosphonato-beta-D-fructofuranose <-> Glycerone-phosphate + Glyceraldehyde3-phosphate  (cytosol)
   Genes: Rectum_out_p_ctg_gfa_seq_fa_len_circular_699755_700681